# Metabolic pathways - Halobacterium sp. BOL4-2 (part 4 of 5)
KEGG pathway habo01100
Organism: Halobacterium sp. BOL4-2 (Prokaryotes > Archaea > Methanobacteriota > Halobacterium)
Derived from the reference map by orthology, which does not show that the pathway is active here.
Only part of this genome's gene assignments is listed here.

Further reactions:
* D-Fructose 1,6-bisphosphate <=> D-Fructose 6-phosphate. D-Fructose 1,6-bisphosphate + H2O <=> D-Fructose 6-phosphate + Orthophosphate (R00762, EC 3.1.3.11). Catalysed by fructose-1,6-bisphosphatase I: JRZ79_02640.
* D-Erythrose 4-phosphate + Glycerone phosphate <=> Sedoheptulose 1,7-bisphosphate. Sedoheptulose 1,7-bisphosphate <=> Glycerone phosphate + D-Erythrose 4-phosphate (R01829, EC 4.1.2.13). Catalysed by fructose-bisphosphate aldolase, class I: fba1.
* D-Ribose 5-phosphate <=> D-Ribulose 5-phosphate (R01056, EC 5.3.1.6). Catalysed by ribose 5-phosphate isomerase A: rpiA (JRZ79_08895).
* 7,8-Dihydroneopterin 3'-triphosphate <=> 7,8-Dihydroneopterin. 7,8-Dihydroneopterin 3'-triphosphate + 3 H2O <=> 7,8-Dihydroneopterin + 3 Orthophosphate (R04620, EC 3.1.3.1). Catalysed by alkaline phosphatase: JRZ79_12165.
* 7,8-Dihydroneopterin <=> 6-(Hydroxymethyl)-7,8-dihydropterin. 7,8-Dihydroneopterin <=> Glycolaldehyde + 6-(Hydroxymethyl)-7,8-dihydropterin (R03504, EC 4.1.2.25). Catalysed by dihydroneopterin aldolase: JRZ79_00455.
* 6-(Hydroxymethyl)-7,8-dihydropterin <=> 6-Hydroxymethyl-7,8-dihydropterin diphosphate. ATP + 6-(Hydroxymethyl)-7,8-dihydropterin <=> AMP + 6-Hydroxymethyl-7,8-dihydropterin diphosphate (R03503, EC 2.7.6.3). Catalysed by 2-amino-4-hydroxy-6-hydroxymethyldihydropteridine diphosphokinase: JRZ79_05235.
* 6-(Hydroxymethyl)-7,8-dihydropterin <=> Dihydropteroate. 6-(Hydroxymethyl)-7,8-dihydropterin + 4-Aminobenzoate <=> Dihydropteroate + H2O (R03066, EC 2.5.1.15). Catalysed by dihydropteroate synthase: JRZ79_05240; dihydrofolate synthase / dihydropteroate synthase: folP (JRZ79_01520).
* 6-Hydroxymethyl-7,8-dihydropterin diphosphate <=> Dihydropteroate. 6-Hydroxymethyl-7,8-dihydropterin diphosphate + 4-Aminobenzoate <=> Diphosphate + Dihydropteroate (R03067, EC 2.5.1.15). Catalysed by dihydropteroate synthase: JRZ79_05240; dihydrofolate synthase / dihydropteroate synthase: folP.
* Dihydropteroate <=> Dihydrofolate. ATP + Dihydropteroate + L-Glutamate <=> ADP + Orthophosphate + Dihydrofolate (R02237, EC 6.3.2.12). Catalysed by dihydrofolate synthase / dihydropteroate synthase: folP.
* 5'-Methylthioadenosine <=> S-Methyl-5-thio-D-ribose 1-phosphate. 5'-Methylthioadenosine + Orthophosphate <=> Adenine + S-Methyl-5-thio-D-ribose 1-phosphate (R01402, EC 2.4.2.28). Catalysed by 5'-methylthioadenosine phosphorylase: mtnP (JRZ79_01245).
* Geranylgeranyl diphosphate <=> Prephytoene diphosphate. 2 Geranylgeranyl diphosphate <=> Diphosphate + Prephytoene diphosphate (R02065, EC 2.5.1.32). Catalysed by 15-cis-phytoene synthase: JRZ79_05680, JRZ79_06530.
* Prephytoene diphosphate <=> 15-cis-Phytoene. Prephytoene diphosphate <=> Diphosphate + 15-cis-Phytoene (R04218, EC 2.5.1.32). Catalysed by 15-cis-phytoene synthase: JRZ79_05680, JRZ79_06530.
* (S)-3-Methyl-2-oxopentanoic acid <=> L-Isoleucine. L-Isoleucine + 2-Oxoglutarate <=> (S)-3-Methyl-2-oxopentanoic acid + L-Glutamate (R02199, EC 2.6.1.42). Catalysed by branched-chain amino acid aminotransferase: JRZ79_01420, JRZ79_08260.
* 5-Oxopentanoate <=> Glutarate. 5-Oxopentanoate + NAD+ + H2O <=> Glutarate + NADH + H+ (R02401, EC 1.2.1.20). Catalysed by succinate-semialdehyde dehydrogenase / glutarate-semialdehyde dehydrogenase: JRZ79_03095.
* Glutaryl-CoA <=> Crotonoyl-CoA. Glutaryl-CoA + Electron-transferring flavoprotein <=> Crotonoyl-CoA + Reduced electron-transferring flavoprotein + CO2 (R02488, EC 1.3.8.6). Catalysed by glutaryl-CoA dehydrogenase: JRZ79_09815.
* alpha-D-Glucose 6-phosphate <=> beta-D-Glucose 6-phosphate (R02739, EC 5.3.1.9). Catalysed by glucose-6-phosphate isomerase: JRZ79_07750.
* L-Glutamate <=> L-Glutamyl-tRNA(Glu). tRNA(Glu) + L-Glutamate + ATP <=> L-Glutamyl-tRNA(Glu) + Diphosphate + AMP (R05578, EC 6.1.1.17). Catalysed by glutamyl-tRNA synthetase: JRZ79_04485.
* 2-Phosphoglycolate <=> Glycolate. 2-Phosphoglycolate + H2O <=> Glycolate + Orthophosphate (R01334, EC 3.1.3.18). Catalysed by phosphoglycolate phosphatase: JRZ79_05775, JRZ79_06895; phosphoglycolate phosphatase: JRZ79_02745.
* 3-Ketoglutaryl-[acp] methyl ester <=> 3-Hydroxyglutaryl-[acp] methyl ester. 3-Ketoglutaryl-[acp] methyl ester + NADPH + H+ <=> 3-Hydroxyglutaryl-[acp] methyl ester + NADP+ (R10116, EC 1.1.1.100). Catalysed by 3-oxoacyl-[acyl-carrier protein] reductase: JRZ79_08425.
* 3-Ketopimeloyl-[acp] methyl ester <=> 3-Hydroxypimeloyl-[acp] methyl ester. 3-Ketopimeloyl-[acp] methyl ester + NADPH + H+ <=> 3-Hydroxypimeloyl-[acp] methyl ester + NADP+ (R10120, EC 1.1.1.100). Catalysed by 3-oxoacyl-[acyl-carrier protein] reductase: JRZ79_08425.
* Adenylyl-[sulfur-carrier protein] <=> Thiocarboxy-[sulfur-carrier protein]. [Enzyme]-S-sulfanylcysteine + Adenylyl-[sulfur-carrier protein] + Reduced acceptor <=> AMP + Thiocarboxy-[sulfur-carrier protein] + [Enzyme]-cysteine + Acceptor (R07461, EC 2.8.1.4). Catalysed by tRNA uracil 4-sulfurtransferase: JRZ79_05060.
* UDP-glucose <=> UDP-glucuronate. UDP-glucose + H2O + 2 NAD+ <=> UDP-glucuronate + 2 NADH + 2 H+ (R00286, EC 1.1.1.22). Catalysed by UDPglucose 6-dehydrogenase: JRZ79_00170, JRZ79_04030.
* (3S)-3-Hydroxyadipyl-CoA <=> 3-Oxoadipyl-CoA. (3S)-3-Hydroxyadipyl-CoA + NAD+ <=> 3-Oxoadipyl-CoA + NADH + H+ (R06941, EC 1.1.1.157). Catalysed by 3-hydroxybutyryl-CoA dehydrogenase: JRZ79_02625.
* 3-Oxoadipyl-CoA <=> Succinyl-CoA. Succinyl-CoA + Acetyl-CoA <=> CoA + 3-Oxoadipyl-CoA (R00829, EC 2.3.1.16). Catalysed by acetyl-CoA acyltransferase: JRZ79_08015.
* 3-Hydroxy-L-kynurenine <=> 3-Hydroxyanthranilate. 3-Hydroxy-L-kynurenine + H2O <=> 3-Hydroxyanthranilate + L-Alanine (R02668, EC 3.7.1.3). Catalysed by kynureninase: JRZ79_03505.
* L-Leucine <=> 4-Methyl-2-oxopentanoate. L-Leucine + 2-Oxoglutarate <=> 4-Methyl-2-oxopentanoate + L-Glutamate (R01090, EC 2.6.1.42). Catalysed by branched-chain amino acid aminotransferase: JRZ79_01420, JRZ79_08260.
* Oxaloacetate <=> L-Aspartate. L-Aspartate + 2-Oxoglutarate <=> Oxaloacetate + L-Glutamate (R00355, EC 2.6.1.1). Catalysed by aspartate aminotransferase: JRZ79_01880, JRZ79_02415.
* 5-Formyl-5,6,7,8-tetrahydromethanopterin <=> 5,10-Methenyltetrahydromethanopterin. 5,10-Methenyltetrahydromethanopterin + H2O <=> 5-Formyl-5,6,7,8-tetrahydromethanopterin + H+ (R03464, EC 3.5.4.27). Catalysed by methenyltetrahydromethanopterin cyclohydrolase: mch (JRZ79_06550).
* Indoleglycerol phosphate <=> Indole. Indoleglycerol phosphate <=> Indole + D-Glyceraldehyde 3-phosphate (R02340, EC 4.2.1.20). Catalysed by tryptophan synthase alpha chain: trpA; tryptophan synthase beta chain: trpB.
* 7,8-Dihydroneopterin 3'-triphosphate <=> 6-Carboxy-5,6,7,8-tetrahydropterin. 7,8-Dihydroneopterin 3'-triphosphate + H2O <=> 6-Carboxy-5,6,7,8-tetrahydropterin + Acetaldehyde + Triphosphate (R09959, EC 4.1.2.50). Catalysed by 6-pyruvoyltetrahydropterin/6-carboxytetrahydropterin synthase: JRZ79_03940, JRZ79_12185.
* 6-Carboxy-5,6,7,8-tetrahydropterin <=> 7-Carboxy-7-carbaguanine. 6-Carboxy-5,6,7,8-tetrahydropterin <=> 7-Carboxy-7-carbaguanine + Ammonia (R10002, EC 4.3.99.3). Catalysed by 7-carboxy-7-deazaguanine synthase: JRZ79_12180.
* 7-Carboxy-7-carbaguanine <=> 7-Cyano-7-carbaguanine. 2 ATP + Ammonia + 7-Carboxy-7-carbaguanine <=> 2 AMP + 2 Diphosphate + 7-Cyano-7-carbaguanine (R09978, EC 6.3.4.20). Catalysed by 7-cyano-7-deazaguanine synthase: queC (JRZ79_12175).
* Acetate <=> Acetyl-CoA. ATP + Acetate + CoA <=> AMP + Diphosphate + Acetyl-CoA (R00235, EC 6.2.1.1). Catalysed by acetyl-CoA synthetase: JRZ79_01810, acs (JRZ79_03820).
* IMP <=> Inosine. IMP + H2O <=> Inosine + Orthophosphate (R01126, EC 3.1.3.5). Catalysed by 5'/3'-nucleotidase: surE (JRZ79_04845).
* AMP <=> Adenosine. AMP + H2O <=> Adenosine + Orthophosphate (R00183, EC 3.1.3.5). Catalysed by 5'/3'-nucleotidase: surE.
* Thiamin monophosphate <=> Thiamine. Thiamin monophosphate + H2O <=> Thiamine + Orthophosphate (R02135, EC 3.1.3.1). Catalysed by alkaline phosphatase: JRZ79_12165.
* 2-trans,6-trans-Farnesal <=> Farnesoic acid. 2-trans,6-trans-Farnesal + NAD+ + H2O <=> Farnesoic acid + NADH + H+ (R08146, EC 1.2.1.3). Catalysed by aldehyde dehydrogenase (NAD+): JRZ79_02965, JRZ79_09895.
* L-Threonine <=> 2-Oxobutanoate. L-Threonine <=> 2-Oxobutanoate + Ammonia (R00996, EC 4.3.1.19). Catalysed by threonine dehydratase: ilvA (JRZ79_08170).
* L-Cystathionine <=> L-Cysteine. L-Cystathionine + H2O <=> L-Cysteine + Ammonia + 2-Oxobutanoate (R01001, EC 4.4.1.1). Catalysed by cystathionine gamma-lyase: JRZ79_03055.
* 7,8-Dihydroneopterin 3'-triphosphate <=> 6-Pyruvoyltetrahydropterin. 7,8-Dihydroneopterin 3'-triphosphate <=> 6-Pyruvoyltetrahydropterin + Triphosphate (R04286, EC 4.2.3.12). Catalysed by 6-pyruvoyltetrahydropterin/6-carboxytetrahydropterin synthase: JRZ79_03940, JRZ79_12185.
* L-Tyrosine <=> Tyramine. L-Tyrosine <=> Tyramine + CO2 (R00736, EC 4.1.1.25). Catalysed by tyrosine decarboxylase / aspartate 1-decarboxylase: mfnA.
* Ammonia <=> L-Glutamine. ATP + L-Glutamate + Ammonia <=> ADP + Orthophosphate + L-Glutamine (R00253, EC 6.3.1.2). Catalysed by glutamine synthetase: glnA (JRZ79_08135).
* Very-long-chain acyl-CoA <=> Very-long-chain alpha-carboxyacyl-CoA. ATP + Very-long-chain acyl-CoA + HCO3- <=> ADP + Orthophosphate + Very-long-chain alpha-carboxyacyl-CoA (R13256, EC 6.4.1.-). Catalysed by acetyl-CoA/propionyl-CoA/long-chain acyl-CoA carboxylase, biotin carboxylase, biotin carboxyl carrier protein: JRZ79_05970.
* (2R)-3-Sulfolactate <=> 3-Sulfopyruvate. (2R)-3-Sulfolactate + NAD+ <=> 3-Sulfopyruvate + NADH + H+ (R07136, EC 1.1.1.37). Catalysed by malate dehydrogenase: JRZ79_09290.
* L-Aspartate 4-semialdehyde <=> L-2,4-Diaminobutanoate. L-Glutamate + L-Aspartate 4-semialdehyde <=> 2-Oxoglutarate + L-2,4-Diaminobutanoate (R06977, EC 2.6.1.76). Catalysed by diaminobutyrate-2-oxoglutarate transaminase: JRZ79_11845.
* L-Serine <=> Pyruvate. L-Serine <=> Pyruvate + Ammonia (R00220, EC 4.3.1.19). Catalysed by threonine dehydratase: ilvA.
* 3-Aminopropanal <=> beta-Alanine. 3-Aminopropanal + NAD+ + H2O <=> beta-Alanine + NADH + H+ (R00904, EC 1.2.1.3). Catalysed by aldehyde dehydrogenase (NAD+): JRZ79_02965, JRZ79_09895.
* D-Glucose 1-phosphate <=> dTDP-glucose. dTTP + D-Glucose 1-phosphate <=> Diphosphate + dTDP-glucose (R02328, EC 2.7.7.24). Catalysed by glucose-1-phosphate thymidylyltransferase: JRZ79_00030, JRZ79_00175, JRZ79_01435, JRZ79_04060; UDP-N-acetylglucosamine diphosphorylase / glucose-1-phosphate thymidylyltransferase / UDP-N-acetylgalactosamine diphosphorylase / glucosamine-1-phosphate N-acetyltransferase / galactosamine-1-phosphate N-acetyltransferase: JRZ79_00035.
* L-Glutamate + L-Cysteine <=> gamma-L-Glutamyl-L-cysteine. ATP + L-Glutamate + L-Cysteine <=> ADP + Orthophosphate + gamma-L-Glutamyl-L-cysteine (R00894, EC 6.3.2.2). Catalysed by glutamate---cysteine ligase / carboxylate-amine ligase: JRZ79_05450.
* 1D-myo-Inositol 3-phosphate <=> myo-Inositol. 1D-myo-Inositol 3-phosphate + H2O <=> myo-Inositol + Orthophosphate (R01187, EC 3.1.3.25). Catalysed by myo-inositol-1(or 4)-monophosphatase: JRZ79_05370.
* N4-Acetylaminobutanal <=> 4-Acetamidobutanoate. N4-Acetylaminobutanal + NAD+ + H2O <=> 4-Acetamidobutanoate + NADH + H+ (R05050, EC 1.2.1.3). Catalysed by aldehyde dehydrogenase (NAD+): JRZ79_02965, JRZ79_09895.
* (S)-Malate <=> Pyruvate + CO2. (S)-Malate + NADP+ <=> Pyruvate + CO2 + NADPH + H+ (R00216, EC 1.1.1.40). Catalysed by malate dehydrogenase (oxaloacetate-decarboxylating)(NADP+): JRZ79_06315.
* 3'-Phosphoadenylyl sulfate <=> Sulfite. Thioredoxin + 3'-Phosphoadenylyl sulfate <=> Thioredoxin disulfide + Sulfite + Adenosine 3',5'-bisphosphate (R02021, EC 1.8.4.8). Catalysed by phosphoadenosine phosphosulfate reductase: JRZ79_01700.
* UDP-alpha-D-galactose <=> UDP-glucose. UDP-glucose <=> UDP-alpha-D-galactose (R00291, EC 5.1.3.2). Catalysed by UDP-glucose 4-epimerase: JRZ79_02885.
* 2,5-Dioxopentanoate <=> 2-Oxoglutarate. 2,5-Dioxopentanoate + NADP+ + H2O <=> 2-Oxoglutarate + NADPH + H+ (R00264, EC 1.2.1.3). Catalysed by aldehyde dehydrogenase (NAD+): JRZ79_02965, JRZ79_09895.
* L-Proline <=> (S)-1-Pyrroline-5-carboxylate. L-Proline + Quinone <=> (S)-1-Pyrroline-5-carboxylate + Hydroquinone (R01253, EC 1.5.5.2). Catalysed by proline dehydrogenase: JRZ79_08250.
* GMP <=> Guanosine. GMP + H2O <=> Guanosine + Orthophosphate (R01227, EC 3.1.3.5). Catalysed by 5'/3'-nucleotidase: surE.
* alpha-D-Glucose 6-phosphate <=> D-Glucose 1-phosphate. D-Glucose 1-phosphate <=> alpha-D-Glucose 6-phosphate (R00959, EC 5.4.2.2). Catalysed by phosphomannomutase / phosphoglucomutase: glmM.
* Phosphatidylserine <=> Phosphatidylethanolamine. Phosphatidylserine <=> Phosphatidylethanolamine + CO2 (R02055, EC 4.1.1.65). Catalysed by phosphatidylserine decarboxylase: JRZ79_08825.
* Dihydrolipoylprotein <=> Enzyme N6-(dihydrolipoyl)lysine. Dihydrolipoylprotein + Lipoyl-carrier protein E2 <=> Glycine cleavage system H + Enzyme N6-(dihydrolipoyl)lysine (R12432, EC 2.3.1.204). Catalysed by lipoyl-[GcvH]:protein N-lipoyltransferase: JRZ79_09985.
* L-Arogenate <=> L-Phenylalanine. L-Arogenate <=> L-Phenylalanine + H2O + CO2 (R00691, EC 4.2.1.51). Catalysed by prephenate dehydratase: pheA.
* N,N'-Diacetyllegionaminate <=> CMP-N,N'-diacetyllegionaminate. CTP + N,N'-Diacetyllegionaminate <=> CMP-N,N'-diacetyllegionaminate + Diphosphate (R10182, EC 2.7.7.82). Catalysed by CMP-N,N'-diacetyllegionaminic acid synthase: JRZ79_04065.
* D-Glucose 1-phosphate <=> D-Glucose 6-phosphate (R08639, EC 5.4.2.2). Catalysed by phosphomannomutase / phosphoglucomutase: glmM.
* Hexadecanoic acid <=> Palmitoyl-CoA. ATP + Hexadecanoic acid + CoA <=> AMP + Palmitoyl-CoA + Diphosphate (R01280, EC 6.2.1.3). Catalysed by long-chain-fatty-acid---CoA ligase: JRZ79_05215, JRZ79_08035.
* Ubiquinone + NADH + H+ => Ubiquinol + NAD+. Ubiquinone + NADH + H+ + 4 H+ <=> Ubiquinol + NAD+ + 4 H+ (R11945, EC 7.1.1.2). Catalysed by NADH-quinone oxidoreductase subunit A: JRZ79_02440; NADH-quinone oxidoreductase subunit B: JRZ79_02445; NADH-quinone oxidoreductase subunit H: JRZ79_02455; NADH-quinone oxidoreductase subunit I: JRZ79_02460; NADH-quinone oxidoreductase subunit J: JRZ79_02465, JRZ79_02470; NADH-quinone oxidoreductase subunit K: nuoK (JRZ79_02475); NADH-quinone oxidoreductase subunit L: nuoL (JRZ79_02480); NADH-quinone oxidoreductase subunit M: JRZ79_02485; NADH-quinone oxidoreductase subunit N: JRZ79_02490; NADH-quinone oxidoreductase subunit C/D: JRZ79_02450.
* D-Ribose 5-phosphate <=> 5-Phospho-alpha-D-ribose 1-diphosphate. ATP + D-Ribose 5-phosphate <=> AMP + 5-Phospho-alpha-D-ribose 1-diphosphate (R01049, EC 2.7.6.1). Catalysed by ribose-phosphate pyrophosphokinase: prs (JRZ79_08615).
* (Glc)3 (GlcNAc)2 (Man)9 (PP-Dol)1 + Protein asparagine <=> Dolichyl diphosphate + (Glc)3 (GlcNAc)2 (Man)9 (Asn)1. Protein asparagine + G00008 <=> Dolichyl diphosphate + G00009 (R05976, EC 2.4.99.18). Catalysed by dolichyl-diphosphooligosaccharide---protein glycosyltransferase: JRZ79_00020.
* D-Ribose 5-phosphate + D-Glyceraldehyde 3-phosphate + L-Glutamine <=> Pyridoxal phosphate. D-Ribose 5-phosphate + D-Glyceraldehyde 3-phosphate + L-Glutamine <=> Pyridoxal phosphate + L-Glutamate + 3 H2O + Orthophosphate (R10089, EC 4.3.3.6). Catalysed by pyridoxal 5'-phosphate synthase pdxS subunit: pdxS (JRZ79_06975); pyridoxal 5'-phosphate synthase pdxT subunit: pdxT (JRZ79_10330).
* 2-Oxoadipate <=> Glutaryl-CoA. 2-Oxoadipate + CoA + NAD+ <=> Glutaryl-CoA + CO2 + NADH + H+ (R01933, EC 1.2.1.-). Catalysed by dihydrolipoyl dehydrogenase: lpdA.
* Cadaverine <=> N-Hydroxycadaverine. Cadaverine + FADH2 + Oxygen <=> N-Hydroxycadaverine + FAD + H2O (R13598, EC 1.14.13.-). Catalysed by putrescine/cadaverine/1,3-diaminopropane N-hydroxylase: JRZ79_11865.
* 3-Oxostearoyl-[acp] <=> (3R)-3-Hydroxyoctadecanoyl-[acyl-carrier protein]. 3-Oxostearoyl-[acp] + NADPH + H+ <=> (3R)-3-Hydroxyoctadecanoyl-[acyl-carrier protein] + NADP+ (R07763, EC 1.1.1.100). Catalysed by 3-oxoacyl-[acyl-carrier protein] reductase: JRZ79_08425.
* Octanoic acid <=> [Lipoyl-carrier protein E2]-N6-octanoyl-L-lysine. ATP + Octanoic acid + Lipoyl-carrier protein E2 <=> [Lipoyl-carrier protein E2]-N6-octanoyl-L-lysine + AMP + Diphosphate (R12429, EC 6.3.1.20). Catalysed by lipoate---protein ligase: JRZ79_00695, JRZ79_12005.
* Acetoacetyl-CoA <=> (S)-3-Hydroxybutanoyl-CoA. (S)-3-Hydroxybutanoyl-CoA + NADP+ <=> Acetoacetyl-CoA + NADPH + H+ (R01976, EC 1.1.1.157). Catalysed by 3-hydroxybutyryl-CoA dehydrogenase: JRZ79_02625.
* 3-Oxopropanoate <=> beta-Alanine. beta-Alanine + 2-Oxoglutarate <=> 3-Oxopropanoate + L-Glutamate (R00908, EC 2.6.1.19). Catalysed by 4-aminobutyrate aminotransferase: JRZ79_05940.
* Propanoyl-CoA <=> 2-Methylacetoacetyl-CoA. Propanoyl-CoA + Acetyl-CoA <=> CoA + 2-Methylacetoacetyl-CoA (R00927, EC 2.3.1.16). Catalysed by acetyl-CoA acyltransferase: JRZ79_08015.
* L-Glutamate <=> L-Glutamine. L-Glutamine + H2O <=> L-Glutamate + Ammonia (R00256, EC 3.5.1.2, 6.3.5.5). Catalysed by carbamoyl-phosphate synthase large subunit: carB; carbamoyl-phosphate synthase small subunit: carA; phosphoribosylformylglycinamidine synthase subunit PurQ / glutaminase: purQ.
* 2-Oxoglutarate <=> L-Glutamate. L-Glutamate + NAD+ + H2O <=> 2-Oxoglutarate + Ammonia + NADH + H+ (R00243, EC 1.4.1.3). Catalysed by glutamate dehydrogenase (NAD(P)+): gdhB, gdhA1, gdhA2.
* (4R)-4-Hydroxy-2-oxoglutarate <=> L-erythro-4-Hydroxyglutamate. L-erythro-4-Hydroxyglutamate + 2-Oxoglutarate <=> (4R)-4-Hydroxy-2-oxoglutarate + L-Glutamate (R05052, EC 2.6.1.1). Catalysed by aspartate aminotransferase: JRZ79_01880, JRZ79_02415.
* Glycine <=> L-Threonine. L-Threonine <=> Glycine + Acetaldehyde (R00751, EC 4.1.2.48). Catalysed by threonine aldolase: JRZ79_09610.
* Ammonia <=> Carbamoyl phosphate. ATP + Ammonia + HCO3- <=> ADP + Carbamoyl phosphate + H2O (R00150, EC 2.7.2.2). Catalysed by carbamate kinase: arcC (JRZ79_12220).
* Acetate <=> Acetyl-CoA. ATP + Acetate + CoA <=> ADP + Acetyl-CoA + Orthophosphate (R00229, EC 6.2.1.13). Catalysed by acetate---CoA ligase (ADP-forming): JRZ79_03610.
* Acetate <=> Acetyl adenylate. ATP + Acetate <=> Diphosphate + Acetyl adenylate (R00316, EC 6.2.1.1). Catalysed by acetyl-CoA synthetase: JRZ79_01810, acs.
* Acetyl adenylate <=> Acetyl-CoA. Acetyl adenylate + CoA <=> AMP + Acetyl-CoA (R00236, EC 6.2.1.1). Catalysed by acetyl-CoA synthetase: JRZ79_01810, acs.
* Acetaldehyde <=> Acetate. Acetaldehyde + NAD+ + H2O <=> Acetate + NADH + H+ (R00710, EC 1.2.1.3). Catalysed by aldehyde dehydrogenase (NAD+): JRZ79_02965, JRZ79_09895.
* alpha-D-Ribose 1,2-cyclic phosphate 5-phosphate <=> D-Ribose 1,5-bisphosphate. alpha-D-Ribose 1,2-cyclic phosphate 5-phosphate + H2O <=> D-Ribose 1,5-bisphosphate (R10205, EC 3.1.4.55). Catalysed by phosphoribosyl 1,2-cyclic phosphate phosphodiesterase: JRZ79_08000.
* (S)-Lactate <=> Lactoyl-CoA. Lactoyl-CoA + Propanoate <=> (S)-Lactate + Propanoyl-CoA (R01449, EC 2.8.3.1). Catalysed by propionate CoA-transferase: JRZ79_12155.
* Pyruvate <=> L-Cysteine. L-Cysteine + H2O <=> Hydrogen sulfide + Pyruvate + Ammonia (R00782, EC 4.4.1.1). Catalysed by cystathionine gamma-lyase: JRZ79_03055.
* L-Cystine <=> Thiocysteine. L-Cystine + H2O <=> Pyruvate + Ammonia + Thiocysteine (R02408, EC 4.4.1.1). Catalysed by cystathionine gamma-lyase: JRZ79_03055.
* L-Cysteate <=> 3-Sulfopyruvate. L-Cysteate + 2-Oxoglutarate <=> 3-Sulfopyruvate + L-Glutamate (R02433, EC 2.6.1.1). Catalysed by aspartate aminotransferase: JRZ79_01880, JRZ79_02415.
* Pyruvate <=> Mercaptopyruvate. Mercaptopyruvate + Thioredoxin <=> Hydrogen sulfide + Pyruvate + Thioredoxin disulfide (R03105, EC 2.8.1.2). Catalysed by thiosulfate/3-mercaptopyruvate sulfurtransferase: JRZ79_09400, JRZ79_09405.
* 3-Sulfinylpyruvate <=> 3-Sulfino-L-alanine. 3-Sulfino-L-alanine + 2-Oxoglutarate <=> 3-Sulfinylpyruvate + L-Glutamate (R02619, EC 2.6.1.1). Catalysed by aspartate aminotransferase: JRZ79_01880, JRZ79_02415.
* Mercaptopyruvate <=> L-Cysteine. L-Cysteine + 2-Oxoglutarate <=> Mercaptopyruvate + Glutamate (R00896, EC 2.6.1.1). Catalysed by aspartate aminotransferase: JRZ79_01880, JRZ79_02415.
* Phosphoenolpyruvate <=> Pyruvate. Nucleoside triphosphate + Pyruvate <=> NDP + Phosphoenolpyruvate (R02320, EC 2.7.1.40). Catalysed by pyruvate kinase: pyk.
* Phosphoenolpyruvate <=> Enolpyruvoyl-2-diphospho-5'-guanosine. Phosphoenolpyruvate + GTP <=> Enolpyruvoyl-2-diphospho-5'-guanosine + Diphosphate (R12646, EC 2.7.7.105). Catalysed by 2-phospho-L-lactate/phosphoenolpyruvate guanylyltransferase: cofC.
* Enolpyruvoyl-2-diphospho-5'-guanosine <=> Dehydro coenzyme F420-0. Enolpyruvoyl-2-diphospho-5'-guanosine + 7,8-Didemethyl-8-hydroxy-5-deazariboflavin <=> GMP + Dehydro coenzyme F420-0 (R12648, EC 2.7.8.28). Catalysed by LPPG:FO 2-phospho-L-lactate transferase: cofD.
* Oxaloacetate <=> L-Aspartate. L-Aspartate + H2O + Oxygen <=> Oxaloacetate + Ammonia + Hydrogen peroxide (R00357, EC 1.4.3.16). Catalysed by L-aspartate oxidase: JRZ79_07320.
* L-Threonine O-3-phosphate <=> D-1-Aminopropan-2-ol O-phosphate. L-Threonine O-3-phosphate <=> D-1-Aminopropan-2-ol O-phosphate + CO2 (R06530, EC 4.1.1.81). Catalysed by threonine-phosphate decarboxylase: cobD (JRZ79_06180).
* 2-Oxoglutarate <=> Succinyl-CoA. 2-Oxoglutarate + CoA + NAD+ <=> Succinyl-CoA + CO2 + NADH + H+ (R08549, EC 1.2.1.105). Catalysed by dihydrolipoyl dehydrogenase: lpdA.
* D-Glutamate <=> D-Glutamine. D-Glutamine + H2O <=> D-Glutamate + Ammonia (R01579, EC 3.5.1.2). Catalysed by phosphoribosylformylglycinamidine synthase subunit PurQ / glutaminase: purQ.
* (3S)-Citramalyl-CoA <=> Itaconyl-CoA. (3S)-Citramalyl-CoA <=> Itaconyl-CoA + H2O (R02491, EC 4.2.1.56). Catalysed by itaconyl-CoA hydratase: JRZ79_08970.
* trans,trans-Farnesyl diphosphate <=> Squalene. 2 trans,trans-Farnesyl diphosphate + NADPH + H+ <=> Squalene + 2 Diphosphate + NADP+ (R06223, EC 2.5.1.21). Catalysed by farnesyl-diphosphate farnesyltransferase: JRZ79_02620.
* 5'-Methylthioadenosine <=> 5'-S-Methyl-5'-thioinosine. 5'-Methylthioadenosine + H2O <=> 5'-S-Methyl-5'-thioinosine + Ammonia (R09660, EC 3.5.4.31). Catalysed by 5-methylthioadenosine/S-adenosylhomocysteine deaminase: JRZ79_04700, JRZ79_08800.
* (S)-Methylmalonate semialdehyde <=> Methylmalonate. (S)-Methylmalonate semialdehyde + NAD+ + H2O <=> Methylmalonate + NADH + H+ (R03869, EC 1.2.1.3). Catalysed by aldehyde dehydrogenase (NAD+): JRZ79_02965, JRZ79_09895.
* L-Phenylalanine <=> 2-Phenylacetamide. L-Phenylalanine + Oxygen <=> 2-Phenylacetamide + CO2 (R00698, EC 1.11.1.21). Catalysed by catalase-peroxidase: katG (JRZ79_12140).
* 4-Coumaryl alcohol <=> p-Hydroxyphenyl lignin (R04007, EC 1.11.1.21). Catalysed by catalase-peroxidase: katG.
* Coniferyl alcohol <=> Guaiacyl lignin (R02596, EC 1.11.1.21). Catalysed by catalase-peroxidase: katG.
* Sinapyl alcohol <=> Syringyl lignin (R03919, EC 1.11.1.21). Catalysed by catalase-peroxidase: katG.
* Itaconate <=> Itaconyl-CoA. ATP + Itaconate + CoA <=> ADP + Orthophosphate + Itaconyl-CoA (R02404, EC 6.2.1.5). Catalysed by succinyl-CoA synthetase alpha subunit: sucD; succinyl-CoA synthetase beta subunit: sucC.
* 6-Deoxy-5-ketofructose 1-phosphate <=> 2-Amino-3,7-dideoxy-D-threo-hept-6-ulosonic acid. L-Aspartate 4-semialdehyde + 6-Deoxy-5-ketofructose 1-phosphate <=> 2-Amino-3,7-dideoxy-D-threo-hept-6-ulosonic acid + Hydroxypyruvaldehyde phosphate (R08568, EC 2.2.1.10). Catalysed by fructose-bisphosphate aldolase / 2-amino-3,7-dideoxy-D-threo-hept-6-ulosonate synthase: JRZ79_01140.
* 2-Amino-3,7-dideoxy-D-threo-hept-6-ulosonic acid <=> 3-Dehydroquinate. 2-Amino-3,7-dideoxy-D-threo-hept-6-ulosonic acid + H2O + NAD+ <=> 3-Dehydroquinate + Ammonia + NADH + H+ (R08569, EC 1.4.1.24). Catalysed by 3-dehydroquinate synthase II: JRZ79_01150.
* GDP <=> GTP. GTP + Pyruvate <=> GDP + Phosphoenolpyruvate (R00430, EC 2.7.1.40). Catalysed by pyruvate kinase: pyk.
* GTP <=> 3',5'-Cyclic GMP. GTP <=> 3',5'-Cyclic GMP + Diphosphate (R00434, EC 4.6.1.1). Catalysed by adenylate cyclase, class 2: cyaB (JRZ79_05050).
* Xanthosine 5'-phosphate <=> Xanthosine. Xanthosine 5'-phosphate + H2O <=> Xanthosine + Orthophosphate (R02719, EC 3.1.3.5). Catalysed by 5'/3'-nucleotidase: surE.
* dGTP <=> dGMP. dGTP + H2O <=> dGMP + Diphosphate (R01855, EC 3.6.1.-). Catalysed by XTP/dITP diphosphohydrolase: rdgB (JRZ79_07945).
* Deoxyguanosine <=> dGMP. dGMP + H2O <=> Deoxyguanosine + Orthophosphate (R01968, EC 3.1.3.5). Catalysed by 5'/3'-nucleotidase: surE.
* GTP <=> 2-Amino-5-formylamino-6-(5-phospho-D-ribosylamino)pyrimidin-4(3H)-one. GTP + 3 H2O <=> 2-Amino-5-formylamino-6-(5-phospho-D-ribosylamino)pyrimidin-4(3H)-one + 2 Orthophosphate (R07306, EC 3.5.4.29). Catalysed by GTP cyclohydrolase IIa: JRZ79_03890, JRZ79_03930.
* GTP <=> 7,8-Dihydroneopterin 2',3'-cyclic phosphate. GTP + H2O <=> 7,8-Dihydroneopterin 2',3'-cyclic phosphate + Formate + Diphosphate (R10348, EC 3.5.4.39). Catalysed by GTP cyclohydrolase IV: mptA (JRZ79_07390).
* Tetrahydrofolate <=> 10-Formyltetrahydrofolate. 10-Formyltetrahydrofolate + H2O <=> Formate + Tetrahydrofolate (R00944, EC 3.5.1.10). Catalysed by formyltetrahydrofolate deformylase: JRZ79_07585.
* Folinic acid <=> 5,10-Methenyltetrahydrofolate. ATP + Folinic acid + H+ <=> ADP + Orthophosphate + 5,10-Methenyltetrahydrofolate (R02301, EC 6.3.3.2). Catalysed by 5-formyltetrahydrofolate cyclo-ligase: JRZ79_07090.
* Tetrahydrofolate <=> 5,10-Methenyltetrahydrofolate. 5'-Phosphoribosylglycinamide + 5,10-Methenyltetrahydrofolate + H2O <=> 5'-Phosphoribosyl-N-formylglycinamide + Tetrahydrofolate (R04326, EC 2.1.2.2). Catalysed by phosphoribosylglycinamide/phosphoribosylaminoimidazolecarboxamide formyltransferase: JRZ79_01525.
* L-Methionine <=> Methanethiol. O-Acetyl-L-homoserine + Methanethiol <=> L-Methionine + Acetate (R00651, EC 2.5.1.49). Catalysed by O-acetylhomoserine (thiol)-lyase: JRZ79_09515.
* Thiosulfate <=> Sulfite. Thiosulfate + Cyanide ion <=> Sulfite + Thiocyanate (R01931, EC 2.8.1.1). Catalysed by thiosulfate/3-mercaptopyruvate sulfurtransferase: JRZ79_09400, JRZ79_09405.
* Adenylyl sulfate <=> P1,P4-Bis(5'-adenosyl)tetraphosphate. Adenylyl sulfate + ATP <=> Sulfate + P1,P4-Bis(5'-adenosyl)tetraphosphate (R01618, EC 2.7.7.53). Catalysed by ATP adenylyltransferase: JRZ79_07245.
* AMP <=> Adenine. AMP + Diphosphate <=> Adenine + 5-Phospho-alpha-D-ribose 1-diphosphate (R00190, EC 2.4.2.7). Catalysed by adenine phosphoribosyltransferase: JRZ79_02115, JRZ79_08235.
* P1,P4-Bis(5'-adenosyl)tetraphosphate <=> ADP. ADP + ATP <=> Orthophosphate + P1,P4-Bis(5'-adenosyl)tetraphosphate (R00126, EC 2.7.7.53). Catalysed by ATP adenylyltransferase: JRZ79_07245.
* ATP <=> 3',5'-Cyclic AMP. ATP <=> 3',5'-Cyclic AMP + Diphosphate (R00089, EC 4.6.1.1). Catalysed by adenylate cyclase, class 2: cyaB.
* dATP <=> dADP. dATP + Pyruvate <=> dADP + Phosphoenolpyruvate (R01138, EC 2.7.1.40). Catalysed by pyruvate kinase: pyk.
